L-histidine biosynthesis in an organism or community that the file does not name
Subsystem of Borkfalkia_sp904373255_corn_gapFilled_adapted (ParkinsonLab/Chicken_microbiome), a genome-scale metabolic model of an organism or community that the file does not name. It holds 6 reactions and 4 genes.

reaction | equation | compartment | EC | gene rule | PMID
1-(5-phospho-D-ribosyl)-ATP:diphosphate phospho-alpha-D-ribosyl-transferase | ATP + PRPP → H+ + PPi + Phosphoribosyl-ATP | cytosol | 2.4.2.17 | k141_39_1269_1886 | -
L-Histidinol-phosphate phosphohydrolase | H2O + L-histidinol-phosphate → Phosphate + L-Histidinol | cytosol | 3.1.3.15 | k141_164_2376_3197 | -
L-Histidinol:NAD+ oxidoreductase | H2O + 2 NAD + L-Histidinol → 3 H+ + 2 NADH + L-Histidine | cytosol | 1.1.1.23 | k141_39_1978_3207 | -
L-Histidinol:NAD+ oxidoreductase | NAD + L-Histidinol ⇌ H+ + NADH + L-Histidinal | cytosol | 1.1.1.23 | k141_39_1978_3207 | -
L-Histidinal:NAD+ oxidoreductase | H2O + NAD + L-Histidinal → 2 H+ + NADH + L-Histidine | cytosol | 1.1.1.23 | k141_39_1978_3207 | -
5-Amino-2-oxopentanoate:2-oxoglutarate aminotransferase | 2-Oxoglutarate + L-histidinol-phosphate ⇌ L-Glutamate + imidazole acetol-phosphate | cytosol | 2.6.1.9 | k141_118_5778_4732 | -